Spodoptera littoralis pheromone biosynthesis in Diaphorobacter nitroreducens
Subsystem of Diaphorobacter-nitroreducens (paromita98/RECONSTRUCTION-OF-GENOME-SCALE-METABOLIC-MODEL), a genome-scale metabolic model of Diaphorobacter nitroreducens. It holds 35 reactions and 7 genes.

- 3-Hydroxypropanoyl-CoA <=> H2O + Acrylyl-CoA in the cytosol. 3-Hydroxypropionyl-CoA hydro-lyase (EC 4.2.1.17), encoded by NZ_CP016278_1_3775399_3777378 or NZ_CP016278_1_683529_685577.
- Acetyl-CoA + Myristoyl-CoA <=> CoA + 3-Oxopalmitoyl-CoA in the cytosol. myristoyl-CoA:acetylCoA C-myristoyltransferase (EC 2.3.1.9, 2.3.1.16), encoded by NZ_CP016278_1_1199735_1200904 or NZ_CP016278_1_824498_825670.
- NAD + (S)-3-Hydroxyhexadecanoyl-CoA <=> H+ + NADH + 3-Oxopalmitoyl-CoA in the cytosol. (S)-3-Hydroxyhexadecanoyl-CoA:NAD+ oxidoreductase (EC 1.1.1.35), encoded by NZ_CP016278_1_3775333_3777411 or NZ_CP016278_1_683472_685577.
- 3-Hydroxyisovaleryl-CoA <=> H2O + H+ + Dimethylacryloyl-CoA in the cytosol. 3-Hydroxyisopentyl-CoA hydro-lyase (EC 4.2.1.17), encoded by NZ_CP016278_1_3775399_3777378 or NZ_CP016278_1_683529_685577.
- (S)-3-Hydroxydodecanoyl-CoA <=> H2O + (2E)-Dodecenoyl-CoA in the cytosol. (S)-3-Hydroxydodecanoyl-CoA hydro-lyase (EC 4.2.1.17), encoded by NZ_CP016278_1_3775399_3777378 or NZ_CP016278_1_683529_685577.
- 2-methyl-3-hydroxy-butyryl-CoA <=> H2O + Tiglyl-CoA in the cytosol. (2S,3S)-3-Hydroxy-2-methylbutanoyl-CoA hydro-liase (EC 4.2.1.17), encoded by NZ_CP016278_1_3775399_3777378 or NZ_CP016278_1_683529_685577.
- H2O + H+ + Tiglyl-CoA <=> 3-Hydroxy-2-methyl-butyryl-CoA in the cytosol. Enoyl-CoA-hydratase-1 (EC 4.2.1.17), encoded by NZ_CP016278_1_3775399_3777378 or NZ_CP016278_1_683529_685577.
- H2O + Methacrylyl-CoA <=> (S)-3-Hydroxyisobutyryl-CoA in the cytosol. (S)-3-Hydroxyisobutyryl-CoA hydro-lyase (EC 4.2.1.17), encoded by NZ_CP016278_1_3775399_3777378 or NZ_CP016278_1_683529_685577.
- (S)-3-Hydroxyhexadecanoyl-CoA <=> H2O + (2E)-Hexadecenoyl-CoA in the cytosol. (S)-3-Hydroxyhexadecanoyl-CoA hydro-lyase (EC 4.2.1.17), encoded by NZ_CP016278_1_3775399_3777378 or NZ_CP016278_1_683529_685577.
- NAD + (S)-3-Hydroxydodecanoyl-CoA <=> H+ + NADH + 3-Oxododecanoyl-CoA in the cytosol. (S)-3-Hydroxydodecanoyl-CoA:NAD+ oxidoreductase (EC 1.1.1.35), encoded by NZ_CP016278_1_3775333_3777411 or NZ_CP016278_1_683472_685577.
- NAD + (S)-Hydroxydecanoyl-CoA <=> H+ + NADH + 3-Oxodecanoyl-CoA in the cytosol. (S)-Hydroxydecanoyl-CoA:NAD+ oxidoreductase (EC 1.1.1.35), encoded by NZ_CP016278_1_3775333_3777411 or NZ_CP016278_1_683472_685577.
- (S)-Hydroxydecanoyl-CoA <=> H2O + (2E)-Decenoyl-CoA in the cytosol. (S)-Hydroxydecanoyl-CoA hydro-lyase (EC 4.2.1.17), encoded by NZ_CP016278_1_3775399_3777378 or NZ_CP016278_1_683529_685577.
- NAD + (S)-Hydroxyoctanoyl-CoA <=> H+ + NADH + 3-Oxooctanoyl-CoA in the cytosol. (S)-Hydroxyoctanoyl-CoA:NAD+ oxidoreductase (EC 1.1.1.35), encoded by NZ_CP016278_1_3775333_3777411 or NZ_CP016278_1_683472_685577.
- (S)-Hydroxyoctanoyl-CoA <=> H2O + (2E)-Octenoyl-CoA in the cytosol. (S)-Hydroxyoctanoyl-CoA hydro-lyase (EC 4.2.1.17), encoded by NZ_CP016278_1_3775399_3777378 or NZ_CP016278_1_683529_685577.
- NAD + (S)-Hydroxyhexanoyl-CoA <=> H+ + NADH + 3-Oxohexanoyl-CoA in the cytosol. (S)-Hydroxyhexanoyl-CoA:NAD+ oxidoreductase (EC 1.1.1.35), encoded by NZ_CP016278_1_3775333_3777411 or NZ_CP016278_1_683472_685577.
- (S)-Hydroxyhexanoyl-CoA <=> H2O + (2E)-Hexenoyl-CoA in the cytosol. (S)-Hydroxyhexanoyl-CoA hydro-lyase (EC 4.2.1.17), encoded by NZ_CP016278_1_3775399_3777378 or NZ_CP016278_1_683529_685577.
- H2O + cis-2-Methyl-5-isopropylhexa-2,5-dienoyl-CoA <=> 3-Hydroxy-2,6-dimethyl-5-methylene-heptanoyl-CoA in the cytosol. cis-2-Methyl-5-isopropylhexa-2,5-dienoyl-CoA hydro-lyase (EC 4.2.1.17), encoded by NZ_CP016278_1_3775399_3777378 or NZ_CP016278_1_683529_685577.
- H2O + trans-2-Methyl-5-isopropylhexa-2,5-dienoyl-CoA <=> 3-Hydroxy-2,6-dimethyl-5-methylene-heptanoyl-CoA in the cytosol. trans-2-Methyl-5-isopropylhexa-2,5-dienoyl-CoA hydro-lyase (EC 4.2.1.17), encoded by NZ_CP016278_1_3775399_3777378 or NZ_CP016278_1_683529_685577.
- H2O + 5-Carboxy-2-pentenoyl-CoA <=> H+ + (3S)-3-Hydroxyadipyl-CoA in the cytosol. (3S)-3-hydroxyacyl-CoA hydro-lyase (EC 4.2.1.17), encoded by NZ_CP016278_1_3775399_3777378 or NZ_CP016278_1_683529_685577.
- NAD + (S)-3-Hydroxyacyl-CoA <=> H+ + NADH + 3-Oxoacyl-CoA in the cytosol. (3S)-3-Hydroxyacyl-CoA:NAD+ oxidoreductase (EC 1.1.1.35), encoded by NZ_CP016278_1_3775333_3777411 or NZ_CP016278_1_683472_685577.
- (S)-3-Hydroxyacyl-CoA <=> H2O + trans-2-Enoyl-CoA in the cytosol. (3S)-3-Hydroxyacyl-CoA hydro-lyase (EC 4.2.1.17), encoded by NZ_CP016278_1_3775399_3777378 or NZ_CP016278_1_683529_685577.
- (R)-3-Hydroxyacyl-CoA <=> H2O + cis-2,3-Dehydroacyl-CoA in the cytosol. (3R)-3-Hydroxyacyl-CoA hydro-lyase (EC 4.2.1.17), encoded by NZ_CP016278_1_3775399_3777378 or NZ_CP016278_1_683529_685577.
- H+ + NADH + 3-Oxotetradecanoyl-CoA => NAD + (S)-3-Hydroxytetradecanoyl-CoA in the cytosol. (S)-3-Hydroxytetradecanoyl-CoA:NAD+ oxidoreductase (EC 1.1.1.35), encoded by NZ_CP016278_1_3775333_3777411 or NZ_CP016278_1_683472_685577.
- (S)-3-Hydroxytetradecanoyl-CoA <=> H2O + (2E)-Tetradecenoyl-CoA in the cytosol. (S)-3-Hydroxytetradecanoyl-CoA hydro-lyase (EC 4.2.1.17), encoded by NZ_CP016278_1_3775399_3777378 or NZ_CP016278_1_683529_685577.
- 3-Hydroxy-OPC8-CoA <=> H2O + trans-2-Enoyl-OPC8-CoA in the cytosol. rxn07679 (EC 4.2.1.17), encoded by NZ_CP016278_1_3775399_3777378 or NZ_CP016278_1_683529_685577.
- NAD + 3-Hydroxy-OPC8-CoA <=> H+ + NADH + 3-Oxo-OPC8-CoA in the cytosol. rxn07680 (EC 1.1.1.35), encoded by NZ_CP016278_1_3775333_3777411 or NZ_CP016278_1_683472_685577.
- 3-Hydroxy-OPC6-CoA <=> H2O + trans-2-Enoyl-OPC6-CoA in the cytosol. rxn07683 (EC 4.2.1.17), encoded by NZ_CP016278_1_3775399_3777378 or NZ_CP016278_1_683529_685577.
- NAD + 3-Hydroxy-OPC6-CoA <=> H+ + NADH + 3-Oxo-OPC6-CoA in the cytosol. rxn07684 (EC 1.1.1.35), encoded by NZ_CP016278_1_3775333_3777411 or NZ_CP016278_1_683472_685577.
- 3-Hydroxy-OPC4-CoA <=> H2O + trans-2-Enoyl-OPC4-CoA in the cytosol. rxn07687 (EC 4.2.1.17), encoded by NZ_CP016278_1_3775399_3777378 or NZ_CP016278_1_683529_685577.
- NAD + 3-Hydroxy-OPC4-CoA <=> H+ + NADH + 3-Oxo-OPC4-CoA in the cytosol. rxn07688 (EC 1.1.1.35), encoded by NZ_CP016278_1_3775333_3777411 or NZ_CP016278_1_683472_685577.
- NAD + (6Z,9Z,12Z,15Z,18Z,21Z)-3-Hydroxytetracosahexa-6,9,12,15,18,21- enoyl-CoA <=> H+ + NADH + (6Z,9Z,12Z,15Z,18Z,21Z)-3-Oxotetracosahexa-6,9,12,15,18,21-enoyl-CoA in the cytosol. rxn07726 (EC 1.1.1.35, 1.1.1.211), encoded by NZ_CP016278_1_3775399_3777378 or NZ_CP016278_1_683472_685463.
- NAD + (6Z,9Z,12Z,15Z,18Z)-3-Hydroxytetracosapenta-6,9,12,15,18-enoyl-CoA <=> H+ + NADH + (6Z,9Z,12Z,15Z,18Z)-3-Oxotetracosapenta-6,9,12,15,18-enoyl-CoA in the cytosol. rxn07742 (EC 1.1.1.35, 1.1.1.211), encoded by NZ_CP016278_1_3775399_3777378 or NZ_CP016278_1_683472_685463.
- H2O + (2E)-5-Methylhexa-2,4-dienoyl-CoA <=> 3-Hydroxy-5-methylhex-4-enoyl-CoA in the cytosol. 3-hydroxy-5-methylhex-4-enoyl-CoA hydro-lyase (EC 4.2.1.17), encoded by NZ_CP016278_1_3775399_3777378 or NZ_CP016278_1_683529_685577.
- (S)-3-Hydroxyoctadecanoyl-CoA <=> H2O + (2E)-Octadecenoyl-CoA in the cytosol. 3-hydroxyacyl-CoA dehydratase (3-hydroxyoctadecanoyl-CoA) (EC 4.2.1.17), encoded by NZ_CP016278_1_3775399_3777378 or NZ_CP016278_1_683529_685577.
- H2O + H+ + Methacrylyl-CoA <=> 3-Hydroxyisobutyryl-CoA in the cytosol. Enoyl-CoA hydratase (EC 4.2.1.17), encoded by NZ_CP016278_1_3775399_3777378 or NZ_CP016278_1_683529_685577.

Genes: NZ_CP016278_1_3775399_3777378, NZ_CP016278_1_683529_685577, NZ_CP016278_1_1199735_1200904, NZ_CP016278_1_824498_825670, NZ_CP016278_1_3775333_3777411, NZ_CP016278_1_683472_685577, NZ_CP016278_1_683472_685463